Pyrimidine metabolism in Blattabacterium sp. (Blatta orientalis) str. Tarazona
Subsystem of KBase model GCF_000334405.1, a genome-scale metabolic model of Blattabacterium sp. (Blatta orientalis) str. Tarazona. It holds 25 reactions and 18 genes.
The model file names no subsystems; reactions are grouped by the subsystem or pathway that their identifiers have in BiGG, VMH, KEGG or MetaCyc, so a group may be only a fragment of its pathway.

reaction | equation | compartment | EC | gene rule | PMID
rxn00364_c0: ATP:CMP phosphotransferase | ATP + CMP + H+ <=> ADP + CDP | cytosol | 2.7.4.14, 2.7.4.25 | BLBBOR_RS00300 | -
rxn06076_c0: 2'-Deoxycytidine diphosphate:oxidized-thioredoxin 2'-oxidoreductase | CDP + trdrd => H2O + dCDP + trdox | cytosol | 1.17.4.1 | BLBBOR_RS03135 or BLBBOR_RS01525 | -
rxn01673_c0: ATP:dCDP phosphotransferase | ATP + dCDP <=> ADP + dCTP | cytosol | 2.7.4.6 | BLBBOR_RS02250 | -
rxn01219_c0: ATP:dCMP phosphotransferase | ATP + H+ + dCMP <=> ADP + dCDP | cytosol | 2.7.4.14, 2.7.4.25 | BLBBOR_RS00300 | -
rxn05289_c0: NADPH:oxidized-thioredoxin oxidoreductase | NADPH + H+ + trdox <=> NADP + trdrd | cytosol | 1.6.4.5, 1.8.1.9 | BLBBOR_RS00235 | -
rxn06075_c0: 2'-Deoxyuridine 5'-diphosphate:oxidized-thioredoxin 2'-oxidoreductase | UDP + trdrd => H2O + dUDP + trdox | cytosol | 1.17.4.1 | BLBBOR_RS03135 or BLBBOR_RS01525 | -
rxn01678_c0: ATP:dUDP phosphotransferase | ATP + dUDP <=> ADP + dUTP | cytosol | 2.7.4.6 | BLBBOR_RS02250 | -
rxn01519_c0: dUTP nucleotidohydrolase | H2O + dUTP => PPi + 2 H+ + dUMP | cytosol | 3.6.1.19, 3.6.1.23 | BLBBOR_RS03120 | -
rxn01521_c0: 2'-Deoxyuridine 5'-monophosphate phosphohydrolase | H2O + dUMP => Phosphate + Deoxyuridine | cytosol | 3.1.3.5 | BLBBOR_RS02440 | -
rxn01799_c0: deoxyuridine:orthophosphate 2-deoxy-D-ribosyltransferase | Phosphate + Deoxyuridine <=> Uracil + deoxyribose-1-phosphate | cytosol | 2.4.2.1, 2.4.2.23, 2.4.2.3 | BLBBOR_RS01865 | -
rxn00776_c0: uracil hydro-lyase (adding D-ribose 5-phosphate;pseudouridine-5'-phosphate-forming) | Uracil + ribose-5-phosphate => H2O + Pseudouridine 5'-phosphate | cytosol | 3.2.-.-, 4.2.1.70 | (BLBBOR_RS00030 and BLBBOR_RS01785) or (BLBBOR_RS00630 and BLBBOR_RS00430) | -
rxn01520_c0: 5,10-Methylenetetrahydrofolate:dUMP C-methyltransferase | 5-10-Methylenetetrahydrofolate + dUMP => dTMP + Dihydrofolate | cytosol | 2.1.1.45 | BLBBOR_RS02480 | -
rxn01513_c0: ATP:dTMP phosphotransferase | ATP + H+ + dTMP => ADP + dTDP | cytosol | 2.7.4.12, 2.7.4.13, 2.7.4.9 | - | -
rxn01512_c0: ATP:dTDP phosphotransferase | ATP + dTDP <=> ADP + TTP | cytosol | 2.7.4.6 | BLBBOR_RS02250 | -
rxn00409_c0: ATP:CDP phosphotransferase | ATP + CDP <=> ADP + CTP | cytosol | 2.7.4.6 | BLBBOR_RS02250 | -
rxn00410_c0: UTP:ammonia ligase(ADP-forming) | ATP + NH3 + UTP <=> ADP + Phosphate + CTP + 2 H+ | cytosol | 6.3.4.2 | BLBBOR_RS01105 | -
rxn00717_c0: Cytosine aminohydrolase | H2O + H+ + Cytosine => NH3 + Uracil | cytosol | 3.5.4.1 | BLBBOR_RS01745 | -
rxn01362_c0: Orotidine-5'-phosphate:diphosphate phospho-alpha-D-ribosyl-transferase | PRPP + Orotate => PPi + H+ + Orotidylic acid | cytosol | 2.4.2.10 | BLBBOR_RS02550 | -
rxn00710_c0: orotidine-5'-phosphate carboxy-lyase (UMP-forming) | H+ + Orotidylic acid => CO2 + UMP | cytosol | 4.1.1.23 | - | -
rxn00707_c0: ITP:cytidine 5'-phosphotransferase | ITP + Cytidine <=> CMP + H+ + IDP | cytosol | 2.7.1.48 | BLBBOR_RS00300 | -
rxn01025_c0: 5-Methylcytosine aminohydrolase | H2O + H+ + 5-Methylcytosine => NH3 + Thymine | cytosol | 3.5.4.1 | BLBBOR_RS01745 | -
rxn00414_c0: hydrogen-carbonate:L-glutamine amido-ligase (ADP-forming, carbamate-phosphorylating) | H2O + 2 ATP + L-Glutamine + H2CO3 => 2 ADP + Phosphate + L-Glutamate + 2 H+ + Carbamoylphosphate | cytosol | 6.3.5.5 | BLBBOR_RS01555 and BLBBOR_RS01560 | -
rxn00117_c0: ATP:UDP phosphotransferase | ATP + UDP <=> ADP + UTP | cytosol | 2.7.4.6 | BLBBOR_RS02250 | -
rxn00412_c0: UTP:L-glutamine amido-ligase (ADP-forming) | H2O + ATP + L-Glutamine + UTP => ADP + Phosphate + L-Glutamate + CTP + 2 H+ | cytosol | 6.3.4.2 | BLBBOR_RS01105 | -
rxn01465_c0: (S)-Dihydroorotate amidohydrolase | H+ + N-Carbamoyl-L-aspartate => H2O + S-Dihydroorotate | cytosol | 3.5.2.3 | - | -

Genes: BLBBOR_RS00300, BLBBOR_RS02250, BLBBOR_RS01745, BLBBOR_RS02550, BLBBOR_RS00030, BLBBOR_RS01785, BLBBOR_RS00630, BLBBOR_RS00430, BLBBOR_RS01105, BLBBOR_RS01555, BLBBOR_RS01560, BLBBOR_RS03135, BLBBOR_RS01525, BLBBOR_RS02440, BLBBOR_RS01865, BLBBOR_RS03120, BLBBOR_RS00235, BLBBOR_RS02480